Organism: Homo sapiens
Category: Metabolite Pathway / Metabolic

Description
A triglyceride (TG, triacylglycerol, TAG, or triacylglyceride) is an ester derived from glycerol and three fatty acids. Triglycerides are the main constituents of body fat in humans and other animals, as well as vegetable fat. They are also present in the blood to enable the bidirectional transference of adipose fat and blood glucose from the liver, and are a major component of human skin oils. (Wikipedia) De novo biosynthesis of triglycerides is also known as the phosphatidic acid pathway, and it is mainly associated with the liver and adipose tissue. All membrane-localized enzymes are coloured dark green in the image. First, dihydroxyacetone phosphate (or glycerone phosphate) from glycolysis is used by the cytosolic enzyme glycerol-3-phosphate dehydrogenase [NAD(+)] to synthesize sn-glycerol 3-phosphate. Second, the mitochondrial outer membrane enzyme glycerol-3-phosphate acyltransferase esterifies an acyl-group to the sn-1 position of sn-glycerol 3-phosphate to form 1-acyl-sn-glycerol 3-phosphate (lysophosphatidic acid or LPA). The next three steps are localized to the endoplasmic reticulum membrane. The enzyme 1-acyl-sn-glycerol-3-phosphate acyltransferase converts LPA into phosphatidic acid (1,2-diacyl-sn-glycerol 3-phosphate) by esterifying an acyl-group to the sn-2 position of the glycerol backbone. Next, magnesium-dependent phosphatidate phosphatase catalyzes the conversion of phosphatidic acid into diacylglycerol. Last, the enzyme diacylglycerol O-acyltransferase synthesizes triacylglycerol from diacylglycerol and a fatty acyl-CoA.

Reactions and transport
1. NADH + Dihydroxyacetone phosphate + Hydrogen Ion => NAD + Glycerol 3-phosphate; catalysed by Glycerol-3-phosphate dehydrogenase [NAD(+)], cytoplasmic (GPD1)
2. Glycerol 3-phosphate + Stearidonoyl-CoA => Coenzyme A + LPA(18:4(6Z,9Z,12Z,15Z)/0:0); catalysed by Glycerol-3-phosphate acyltransferase 1, mitochondrial (GPAM)
3. LPA(18:4(6Z,9Z,12Z,15Z)/0:0) + gamma-Linolenoyl-CoA => Coenzyme A + PA(18:4(6Z,9Z,12Z,15Z)/18:3(6Z,9Z,12Z)); catalysed by 1-acyl-sn-glycerol-3-phosphate acyltransferase alpha (AGPAT1)
4. Water + PA(18:4(6Z,9Z,12Z,15Z)/18:3(6Z,9Z,12Z)) => DG(18:4(6Z,9Z,12Z,15Z)/18:3(6Z,9Z,12Z)/0:0) + Phosphate; catalysed by Phosphatidate phosphatase LPIN1 (LPIN1)
5. DG(18:4(6Z,9Z,12Z,15Z)/18:3(6Z,9Z,12Z)/0:0) + Docosahexaenoyl-CoA => Coenzyme A + TG(18:4(6Z,9Z,12Z,15Z)/18:3(6Z,9Z,12Z)/22:6(4Z,7Z,10Z,13Z,16Z,19Z)); catalysed by Diacylglycerol O-acyltransferase 1 (DGAT1)

Linked pathways
Glycolysis via Dihydroxyacetone phosphate

Proteins
Glycerol-3-phosphate acyltransferase 1, mitochondrial (GPAM, Q9HCL2); Glycerol-3-phosphate dehydrogenase [NAD(+)], cytoplasmic (GPD1, P21695); 1-acyl-sn-glycerol-3-phosphate acyltransferase alpha (AGPAT1, Q99943); Diacylglycerol O-acyltransferase 1 (DGAT1, O75907); Phosphatidate phosphatase LPIN1 (LPIN1, Q14693)

Metabolites
Coenzyme A; DG(18:4(6Z,9Z,12Z,15Z)/18:3(6Z,9Z,12Z)/0:0); Dihydroxyacetone phosphate; Docosahexaenoyl-CoA; Glycerol 3-phosphate; Hydrogen Ion; LPA(18:4(6Z,9Z,12Z,15Z)/0:0); NAD; NADH; PA(18:4(6Z,9Z,12Z,15Z)/18:3(6Z,9Z,12Z)); Phosphate; Stearidonoyl-CoA; TG(18:4(6Z,9Z,12Z,15Z)/18:3(6Z,9Z,12Z)/22:6(4Z,7Z,10Z,13Z,16Z,19Z)); Water; gamma-Linolenoyl-CoA

References
PMID 18238778, PMID 21873652, PMID 16214399, PMID 8944226, PMID 24549054, PMID 7772607, PMID 14702039, PMID 17974005

Pathway: De Novo Triacylglycerol Biosynthesis TG(18:4(6Z,9Z,12Z,15Z)/18:3(6Z,9Z,12Z)/22:6(4Z,7Z,10Z,13Z,16Z,19Z)) (SMP0025852, PW026727)